formaldehyde oxidation I in an organism or community that the file does not name
Subsystem of miBC2022_Anaerocaecibacter_muris_CLA_AA_M11-draft (thh32/MiMiC2), a genome-scale metabolic model of an organism or community that the file does not name. It holds 4 reactions and 1 gene.

- D-glucose-6-phosphate <-> D-fructose-6-phosphate in the cytosol. D-glucose-6-phosphate aldose-ketose-isomerase (EC 5.3.1.9), encoded by NODE_1_length_400106_cov_444.264081_397449_398777. KEGG R00771; MetaNetX MNXR106678.
- beta-D-Glucose 6-phosphate <-> D-fructose-6-phosphate in the cytosol. beta-D-Glucose 6-phosphate ketol-isomerase (EC 5.3.1.9), encoded by NODE_1_length_400106_cov_444.264081_397449_398777.
- D-glucose-6-phosphate <-> beta-D-Glucose 6-phosphate in the cytosol. alpha-D-Glucose 6-phosphate ketol-isomerase (EC 5.3.1.9), encoded by NODE_1_length_400106_cov_444.264081_397449_398777.
- 6-O-phosphonato-alpha-D-glucopyranose <-> 6-O-phosphonato-beta-D-fructofuranose in the cytosol. alpha-D-Glucose 6-phosphate ketol-isomerase (EC 5.3.1.9), encoded by NODE_1_length_400106_cov_444.264081_397449_398777.